# Cardiolipin Biosynthesis CL(a-13:0/i-18:0/i-16:0/a-25:0)[rac] (SMP0460607)

Organism: Homo sapiens
Category: Metabolite Pathway / Metabolic

## Summary
Cardiolipin (CL) is an important component of the inner mitochondrial membrane where it constitutes about 20% of the total lipid composition. It is essential for the optimal function of numerous enzymes that are involved in mitochondrial energy metabolism (Wikipedia). Cardiolipin biosynthesis occurs mainly in the mitochondria, but there also exists an alternative synthesis route for CDP-diacylglycerol that takes place in the endoplasmic reticulum. This second route may supplement this pathway. All membrane-localized enzymes are coloured dark green in the image. First, dihydroxyacetone phosphate (or glycerone phosphate) from glycolysis is used by the cytosolic enzyme glycerol-3-phosphate dehydrogenase [NAD(+)] to synthesize sn-glycerol 3-phosphate. Second, the mitochondrial outer membrane enzyme glycerol-3-phosphate acyltransferase esterifies an acyl-group to the sn-1 position of sn-glycerol 3-phosphate to form 1-acyl-sn-glycerol 3-phosphate (lysophosphatidic acid or LPA). Third, the enzyme 1-acyl-sn-glycerol-3-phosphate acyltransferase converts LPA into phosphatidic acid (PA or 1,2-diacyl-sn-glycerol 3-phosphate) by esterifying an acyl-group to the sn-2 position of the glycerol backbone. PA is then transferred to the inner mitochondrial membrane to continue cardiolipin synthesis. Fourth, magnesium-dependent phosphatidate cytidylyltransferase catalyzes the conversion of PA into CDP-diacylglycerol. Fifth, CDP-diacylglycerol--glycerol-3-phosphate 3-phosphatidyltransferase synthesizes phosphatidylglycerophosphate (PGP). Sixth, phosphatidylglycerophosphatase and protein-tyrosine phosphatase dephosphorylates PGP to form phosphatidylglycerol (PG). Last, cardiolipin synthase catalyzes the synthesis of cardiolipin by transferring a phosphatidyl group from a second CDP-diacylglycerol to PG. It requires a divalent metal cation cofactor.

## Reactions among these elements
1. Dihydroxyacetone phosphate + NADH => Glycerol 3-phosphate + NAD; catalysed by Glycerol-3-phosphate dehydrogenase [NAD(+)], cytoplasmic (GPD1)
2. Anteisotridecanoyl-CoA + Glycerol 3-phosphate => Coenzyme A + LysoPA(a-13:0/0:0); catalysed by Glycerol-3-phosphate acyltransferase (GPAM)
3. LysoPA(a-13:0/0:0) + Isooctadecanoyl-CoA => PA(a-13:0/i-18:0) + Coenzyme A; catalysed by 1-Acyl-sn-glycerol-3-phosphate acyltransferase epsilon (AGPAT5)
4. Cytidine triphosphate + PA(a-13:0/i-18:0) => Pyrophosphate + CDP-DG(a-13:0/i-18:0); catalysed by Phosphatidate cytidylyltransferase 2 (CDS2)
5. CDP-DG(a-13:0/i-18:0) + Glycerol 3-phosphate => PGP(a-13:0/i-18:0) + Cytidine monophosphate; catalysed by CDP-diacylglycerol--glycerol-3-phosphate 3-phosphatidyltransferase, mitochondrial (PGS1)

## Proteins
Glycerol-3-phosphate dehydrogenase [NAD(+)], cytoplasmic (GPD1, P21695); 1-Acyl-sn-glycerol-3-phosphate acyltransferase epsilon (AGPAT5, Q9NUQ2); Phosphatidate cytidylyltransferase 2 (CDS2, O95674); CDP-diacylglycerol--glycerol-3-phosphate 3-phosphatidyltransferase, mitochondrial (PGS1, Q32NB8); Phosphatidylglycerophosphatase and protein-tyrosine phosphatase 1 (PTPMT1, Q8WUK0); Cardiolipin synthase (CRLS1, Q9UJA2); Glycerol-3-phosphate acyltransferase

## Genes in the diagram
GPAM

## Metabolites
Anteisotridecanoyl-CoA; CDP-DG(a-13:0/i-18:0); CDP-DG(i-16:0/a-25:0); Coenzyme A; Cytidine monophosphate; Cytidine triphosphate; Dihydroxyacetone phosphate; Glycerol 3-phosphate; Hydrogen Ion; Isooctadecanoyl-CoA; LysoPA(a-13:0/0:0); NAD; NADH; PA(a-13:0/i-18:0); PG(16:0/16:0); PGP(a-13:0/i-18:0); Phosphate; Pyrophosphate; Water

## References
PMID 16678169, PMID 21173190, PMID 22409430, PMID 18238778, PMID 24549054, PMID 7772607, PMID 14702039, PMID 17974005